Exchange and demand reactions in Lactobacillus johnsonii
Subsystem of Lactobacillus johnsonii strain DPPM (Tjmoutinho/Lactobacillus), a genome-scale metabolic model of Lactobacillus johnsonii. It holds 90 reactions.

Boundary reactions, extracellular, both ways: L-methionine R-oxide; Pb; Glycine; H+; L-alanylglycine; ala-L-Thr-L; ala-L-glu-L; Salicin; Cd2+; GLUM; D-Fructose; Glycerol-3-phosphate; H2O; Cu2+; D-Mannitol; Cys-Gly; L-Arginine; Ornithine; Maltose; Glycerol; Gly-Met; Phosphate; L-Methionine; Zn2+; ala-L-asp-L; Sucrose; Dulcose; Gly-Phe; D-Serine; L-Glutamate; GABA; L-Serine; D-Methionine; N-Acetyl-D-glucosamine; Butyro-betaine; Gly-Cys; Ursin; LACT; XAN; Gly-Gln; Riboflavin; Sorbitol; D-Alanine; Mg; D-Mannose; BET; Gly-Tyr; fe3; Mn2+; Co2+; ARSENOBETAINE; L-Methionine S-oxide; Hg2+; Ala-Leu; gly-asp-L; D-Glucose; TRHL; D-Ribose; HYXN; crotonobetaine; gly-pro-L; Gly-Leu; O2; gly-glu-L; Ala-Gln; Uracil; met-L-ala-L; gly-asn-L; K+; Ala-His; Thiamin; CELB; CO2; ocdca; L-Tryptophan; L-Valine; Menaquinone 7; Spermidine; CoA; Putrescine; Folate; L-Isoleucine; NADP; Sulfate; Heme; L-Lysine; Cl-; meso-2,6-Diaminopimelate; Ca2+.
Boundary reactions, cytosol, both ways: Biomass.